KEGGMatrix (TheMEMOLab/SalmonMicrobialGenomeAtlas_SMGA): Alanine, aspartate and glutamate metabolism
Organism: an organism or community that the file does not name
36 reactions.
The model file names no subsystems; reactions are grouped by the subsystem or pathway that their identifiers have in BiGG, VMH, KEGG or MetaCyc, so a group may be only a fragment of its pathway.

1. Carbon-dioxide:ammonia ligase
   H2O + 2 ATP C10H12N5O13P3 + CO2 + NH3 <-> Phosphate + 2 ADP C10H12N5O10P2 + cbp  (cytosol)

2. N-Carbamoyl-L-aspartate amidohydrolase
   H2O + N-Carbamoyl-L-aspartate <-> CO2 + NH3 + asp-L  (cytosol)

3. L-Aspartate:2-oxoglutarate aminotransferase
   akg + asp-L <-> glu-L + oaa  (cytosol)

4. L-glutamate:NAD+ oxidoreductase (transaminating)
   2 glu-L + NAD+ <-> H+ + L-Glutamine + akg + NADH  (cytosol)

5. L-Glutamate:NADP+ oxidoreductase (transaminating)
   2 glu-L + NADP+ <-> H+ + L-Glutamine + akg + NADPH  (cytosol)

6. L-Glutamate:ammonia ligase (ADP-forming)
   ATP C10H12N5O13P3 + NH3 + glu-L <-> Phosphate + ADP C10H12N5O10P2 + L-Glutamine  (cytosol)

7. L-Glutamine amidohydrolase
   H2O + L-Glutamine <-> NH3 + glu-L  (cytosol)

8. L-Glutamate:NAD+ oxidoreductase (deaminating)
   H2O + glu-L + NAD+ <-> NH3 + H+ + akg + NADH  (cytosol)

9. L-Glutamate:NADP+ oxidoreductase (deaminating)
   H2O + glu-L + NADP+ <-> NH3 + H+ + akg + NADPH  (cytosol)

10. L-Alanine:2-oxoglutarate aminotransferase
   akg + L-Alanine <-> pyr + glu-L  (cytosol)

11. L-Glutamate 1-carboxy-lyase
   glu-L <-> CO2 + 4-Aminobutanoate  (cytosol)

12. 4-Aminobutanoate:2-oxoglutarate aminotransferase
   akg + 4-Aminobutanoate <-> glu-L + Succinic semialdehyde  (cytosol)

13. L-aspartate:L-glutamine amido-ligase (AMP-forming)
   H2O + ATP C10H12N5O13P3 + L-Glutamine + asp-L <-> Diphosphate + glu-L + AMP C10H12N5O7P + L-Asparagine  (cytosol)

14. L-Aspartate:ammonia ligase (AMP-forming)
   ATP C10H12N5O13P3 + NH3 + asp-L <-> Diphosphate + AMP C10H12N5O7P + L-Asparagine  (cytosol)

15. L-Asparagine amidohydrolase
   H2O + L-Asparagine <-> NH3 + asp-L  (cytosol)

16. L-Aspartic acid:oxygen oxidoreductase (deaminating)
   H2O + O2 + asp-L <-> NH3 + h2o2 + oaa  (cytosol)

17. 2-Oxosuccinamate amidohydrolase
   H2O + 2-Oxosuccinamate <-> NH3 + oaa  (cytosol)

18. D-Aspartate:oxygen oxidoreductase (deaminating)
   H2O + O2 + D-Aspartate <-> NH3 + h2o2 + oaa  (cytosol)

19. L-Alanine:2-oxo-acid aminotransferase
   oaa + L-Alanine <-> pyr + asp-L  (cytosol)

20. L-Aspartate 4-carboxy-lyase
   asp-L <-> CO2 + L-Alanine  (cytosol)

21. L-Alanine:glyoxylate aminotransferase
   glx + L-Alanine <-> pyr + gly  (cytosol)

22. L-Alanine:NAD+ oxidoreductase (deaminating)
   H2O + NAD+ + L-Alanine <-> NH3 + pyr + H+ + NADH  (cytosol)

23. L-Glutamine:pyruvate aminotransferase
   pyr + L-Glutamine <-> L-Alanine + 2-Oxoglutaramate  (cytosol)

24. 2-Oxoglutaramate amidohydrolase
   H2O + 2-Oxoglutaramate <-> NH3 + akg  (cytosol)

25. Acetyl-CoA:L-aspartate N-acetyltransferase
   Acetyl-CoA + asp-L <-> CoA + N-Acetyl-L-aspartate  (cytosol)

26. N-Acetyl-L-aspartate amidohydrolase
   H2O + N-Acetyl-L-aspartate <-> ac + asp-L  (cytosol)

27. L-Aspartate ammonia-lyase
   asp-L <-> NH3 + fum  (cytosol)

28. N-(L-Argininosuccinate) arginie-lyase
   N(omega)-(L-Arginino)succinate <-> fum + arg-L  (cytosol)

29. L-Aspartate racemase
   asp-L <-> D-Aspartate  (cytosol)

30. L-Citrulline:L-aspartate ligase (AMP-forming)
   ATP C10H12N5O13P3 + Citrulline + asp-L <-> Diphosphate + AMP C10H12N5O7P + N(omega)-(L-Arginino)succinate  (cytosol)

31. L-Asparagine:2-oxo-acid aminotransferase
   2-Oxo acid + L-Asparagine <-> 2-Oxosuccinamate + L-Amino acid  (cytosol)

32. L-1-Pyrroline-5-carboxylate:NAD+ oxidoreductase
   2 H2O + NAD+ + 1-Pyrroline-5-carboxylate <-> H+ + glu-L + NADH  (cytosol)

33. L-1-Pyrroline-5-carboxylate:NAD+ oxidoreductase
   2 H2O + NADP+ + 1-Pyrroline-5-carboxylate <-> H+ + glu-L + NADPH  (cytosol)

34. L-Glutamine:D-fructose-6-phosphate aminotransferase (hexose
   L-Glutamine + f6p <-> glu-L + D-Glucosamine 6-phosphate  (cytosol)

35. Succinate-semialdehyde:NAD+ oxidoreductase
   H2O + NAD+ + Succinic semialdehyde <-> H+ + NADH + succ  (cytosol)

36. Succinate-semialdehyde:NADP+ oxidoreductase
   H2O + NADP+ + Succinic semialdehyde <-> H+ + NADPH + succ  (cytosol)